Tryptophan metabolism in Prevotella copri 1 (metagenomic species pangenome msp_0041)
Subsystem of Gut microbiome atlas model msp_0041, a genome-scale metabolic model of Prevotella copri 1 (metagenomic species pangenome msp_0041). It holds 4 reactions.
The model file names no subsystems; reactions are grouped by the subsystem or pathway that their identifiers have in BiGG, VMH, KEGG or MetaCyc, so a group may be only a fragment of its pathway.

- H2O + Formylanthranilate ⇌ Formate + H+ + Anthranilate in the cytosol. N-Formylanthranilate amidohydrolase (EC 3.5.1.9), no gene assigned.
- H2O + N-Formylkynurenine ⇌ Formate + H+ + L-Kynurenine in the cytosol. N-Formyl-L-kynurenine amidohydrolase (EC 3.5.1.9), no gene assigned.
- H2O + 5-Hydroxy-N-formylkynurenine ⇌ Formate + H+ + 5-Hydroxykynurenine in the cytosol. Aryl-formylamine amidohydrolase (EC 3.5.1.9), no gene assigned.
- 2 H2O + 3-Indoleacetonitrile ⇌ NH3 + Indoleacetate in the cytosol. 3-Indoleacetonitrile aminohydrolase (EC 3.5.5.1), no gene assigned.